# Novobiocin biosynthesis - Colwellia sp. MT41
KEGG pathway com00401
Organism: Colwellia sp. MT41 (Prokaryotes > Bacteria > other Gammaproteobacteria > Colwellia)
Projected from a reference pathway through KEGG orthologs, so not all of it need apply to this organism.
Class: Metabolism > Biosynthesis of other secondary metabolites

## Reactions
  L-Tyrosine <=> 3-(4-Hydroxyphenyl)pyruvate. L-Tyrosine + 2-Oxoglutarate <=> 3-(4-Hydroxyphenyl)pyruvate + L-Glutamate (R00734, EC 2.6.1.1, 2.6.1.9). Catalysed by aspartate aminotransferase: CMT41_17955; histidinol-phosphate aminotransferase: CMT41_13545.
  Prephenate => 3-(4-Hydroxyphenyl)pyruvate. Prephenate + NAD+ <=> 3-(4-Hydroxyphenyl)pyruvate + CO2 + NADH + H+ (R01728, EC 1.3.1.12). Catalysed by chorismate mutase / prephenate dehydrogenase: tyrA (CMT41_13760).
